One subsystem of Generated by homology with MetaCyc database (JunGeng/Microbiota-D3), a genome-scale metabolic model of Bacteroides xylanisolvens: 3 reactions and 5 genes.

- ATP + L-aspartate + L-citrulline => AMP + L-arginino-succinate + diphosphate + H+ in the system. arginosuccinate synthetase;argininosuccinate synthase (EC 6.3.4.5), encoded by WP_141408828.1.
- L-arginino-succinate <=> L-arginine + fumarate in the system. argininosuccinate lyase;argininosuccinase (EC 4.3.2.1), encoded by WP_004305025.1.
- 2 ATP + L-glutamine + hydrogencarbonate + H2O => 2 ADP + carbamoyl phosphate + L-glutamate + 2 H+ + phosphate in the system. carbamoyl phosphate synthase;carbamoyl-phosphate synthetase;carbamoyl phosphate synthetase;glutamine-dependent carbamoyl-phosphate synthase;carbamoyl-phosphate synthase (glutamine-hydrolysing) (EC 6.3.5.5), encoded by WP_117809165.1 or WP_120069181.1 or WP_141409354.1.

Subsystem: L-arginine biosynthesis III (via N-acetyl-L-citrulline)